Alanine and aspartate metabolism in Escherichia coli KTE68
Subsystem of AGORA2 Escherichia coli KTE68, a genome-scale metabolic model of Escherichia coli KTE68, version 2.01. It holds 13 reactions and 24 genes.

1. Alanine Racemase, EC 5.1.1.1
   L-alanine <-> D-alanine  (cytosol)
   Genes: 1182675.3.1210.peg or 1182675.3.4815.peg
   Rhea 20252; KEGG R00401; MetaNetX MNXR95693

2. D-alanine--D-alanine ligase (EC 6.3.2.4)
   2 D-alanine + ATP -> ADP + D-Alanyl-D-alanine + H+ + phosphate  (cytosol)
   MetaNetX MNXR614

3. D-Amino acid dehydrogenase, EC 1.4.99.1
   D-alanine + FAD + H2O -> FADH2 + Ammonium + Pyruvate  (cytosol)
   Genes: A1U9_RS16190 or WP_001266908.1
   MetaNetX MNXR82105

4. N-Acetyl-L-Aspartate Amidohydrolase, EC 3.5.1.15
   N-acetyl-L-aspartate(2-) + H2O -> Acetate + L-aspartate  (cytosol)
   Genes: A1U9_RS12400
   MetaNetX MNXR101806

5. Argininosuccinate Synthase, EC 6.3.4.5
   L-aspartate + ATP + L-citrulline -> AMP + N(omega)-(L-Arginino)succinate + H+ + Diphosphate  (cytosol)
   Genes: 1182675.3.3803_23.peg
   Rhea 10935; KEGG R01954; MetaNetX MNXR95949

6. Argininosuccinate Lyase, EC 4.3.2.1
   N(omega)-(L-Arginino)succinate <-> L-arginine + Fumarate  (cytosol)
   Genes: 1182675.3.1126_25.peg or 1182675.3.4631_26.peg
   Rhea 24023; KEGG R01086; MetaNetX MNXR95948

7. Asparagine Synthase (Glutamine-Hydrolysing), EC 6.3.5.4
   L-aspartate + ATP + L-glutamine + H2O -> AMP + L-asparagine + L-glutamate + H+ + Diphosphate  (cytosol)
   Genes: 1182675.3.532_11.peg
   Rhea 12231; KEGG R00578; MetaNetX MNXR96059

8. L Aspartate ammonia ligase ADP forming
   L-aspartate + ATP + Ammonium <-> ADP + L-asparagine + H+ + phosphate  (cytosol)
   Genes: A1U9_RS05325
   MetaNetX MNXR93660

9. L-Asparagine Amidohydrolase / Cyanoamino Acid Metabolism / Nitrogen Metabolism Ec:3.5.1.1 Ec:3.5.1.38
   L-asparagine + H2O -> L-aspartate + Ammonium  (cytosol)
   Genes: 1182675.3.2032_16.peg or 1182675.3.3424_15.peg or 1182675.3.3662_15.peg
   MetaNetX MNXR81754

10. asparagine synthetase, EC 6.3.1.1
   L-aspartate + ATP + Ammonium -> AMP + L-asparagine + H+ + Diphosphate  (cytosol)
   Genes: 1182675.3.4417.peg
   MetaNetX MNXR81756

11. L-aspartase, EC 4.3.1.1
   L-aspartate -> Fumarate + Ammonium  (cytosol)
   Genes: A1U9_RS04830 or A1U9_RS19530 or WP_000086506.1 or WP_000069437.1
   Rhea 16604; KEGG R00490; MetaNetX MNXR96099

12. Aspartate Transaminase, EC 2.6.1.1
   2-Oxoglutarate + L-aspartate <-> L-glutamate + Oxaloacetate  (cytosol)
   Genes: 1182675.3.1339.peg or 1182675.3.1653.peg or 1182675.3.3093.peg or 1182675.3.849.peg
   Rhea 21827; KEGG R00355; MetaNetX MNXR96079

13. threo-3-hydroxy-L-aspartate ammonia-lyase
   threo-3-Hydroxy-L-aspartate <-> Ammonium + Oxaloacetate  (cytosol)
   Genes: WP_000695027.1 or A1U9_RS23015